Lactobacillus acidophilus CIP 76.13 (Tjmoutinho/Lactobacillus): Propanoate metabolism
Organism: Lactobacillus acidophilus DSM 20079 = JCM 1132 = NBRC 13951 = CIP 76.13
6 reactions and 11 genes.
The model file names no subsystems; reactions are grouped by the subsystem or pathway that their identifiers have in BiGG, VMH, KEGG or MetaCyc, so a group may be only a fragment of its pathway.

1. (S)-2-Methyl-3-oxopropanoyl-CoA:pyruvate carboxyltransferase (rxn00678_c), EC 2.1.3.1
   Pyruvate + D-methylmalonyl-CoA <-> Oxaloacetate + Propionyl-CoA  (cytosol)
   Genes: 1226675_._3_._peg_._1643

2. Malonyl-CoA:pyruvate carboxytransferase (rxn00258_c), EC 2.1.3.1
   Pyruvate + Malonyl-CoA <-> Acetyl-CoA + Oxaloacetate  (cytosol)
   Genes: 1226675_._3_._peg_._1643

3. propanoyl-CoA:phosphate propanoyltransferase (rxn00670_c), EC 2.3.1.-, 2.3.1.222, 2.3.1.8
   Phosphate + Propionyl-CoA <-> CoA + Propionyl phosphate  (cytosol)
   Genes: 1226675_._3_._peg_._988

4. ATP:propanoate phosphotransferase (rxn00985_c), EC 2.7.2.1, 2.7.2.15
   ATP + Propionate <-> ADP + Propionyl phosphate  (cytosol)
   Genes: 1226675_._3_._peg_._1019 or 1226675_._3_._peg_._1751 or 1226675_._3_._peg_._221 or 1226675_._3_._peg_._755

5. 3-oxopropanoate:NADP+ oxidoreductase (CoA-malonylating) (rxn00532_c), EC 1.2.1.-, 1.2.1.18, 1.2.1.75
   NADP + CoA + 3-Oxopropanoate <-> NADPH + H+ + Malonyl-CoA  (cytosol)
   Genes: 1226675_._3_._peg_._1135 or 1226675_._3_._peg_._1136

6. 2-Hydroxybutyrate:NAD+ oxidoreductase (rxn00741_c), EC 1.1.1.27
   NAD + 2-Hydroxybutyrate <-> NADH + H+ + 2-Oxobutyrate  (cytosol)
   Genes: 1226675_._3_._peg_._1186 or 1226675_._3_._peg_._1774 or 1226675_._3_._peg_._575

Genes: 1226675_._3_._peg_._1643, 1226675_._3_._peg_._1135, 1226675_._3_._peg_._1136, 1226675_._3_._peg_._988, 1226675_._3_._peg_._1019, 1226675_._3_._peg_._1751, 1226675_._3_._peg_._221, 1226675_._3_._peg_._755, 1226675_._3_._peg_._1186, 1226675_._3_._peg_._1774, 1226675_._3_._peg_._575